Gut microbiome atlas model msp_0013: Fatty Acid Degradation
Organism: Ruminococcus bicirculans (metagenomic species pangenome msp_0013)
3 reactions.
The model file names no subsystems; reactions are grouped by the subsystem or pathway that their identifiers have in BiGG, VMH, KEGG or MetaCyc, so a group may be only a fragment of its pathway.

reaction | equation | compartment | EC | gene rule | PMID
(S)-3-Hydroxybutanoyl-CoA hydro-lyase | (S)-3-Hydroxybutyryl-CoA ⇌ H2O + Crotonyl-CoA | cytosol | 4.2.1.17 | - | -
primary_alcohol:NAD+ oxidoreductase | NADH + H+ + RCHO → NAD + 1-Alcohol | cytosol | 1.1.1.1, 1.1.1.71 | - | -
Rubredoxin:NAD+ oxidoreductase | NAD + Reduced rubredoxin ⇌ NADH + H+ + Oxidized rubredoxin | cytosol | 1.18.1.1, 1.18.1.4 | - | -